Glycine and Serine Metabolism in Saccharomyces cerevisiae S288C
Subsystem of iMM904 (cselig/COBRApy_tools), a genome-scale metabolic model of Saccharomyces cerevisiae S288C. It holds 19 reactions and 17 genes.

reaction | equation | compartment | EC | gene rule | PMID
Alanine glyoxylate aminotransferase irreversible | L Alanine + Glyoxylate -> Glycine + Pyruvate | cytosol | 2.6.1.44 | AGX1 [YFL030W] | -
glycine hydroxymethyltransferase reversible | L Serine + 5 6 7 8 Tetrahydrofolate <-> Glycine + H2O + 5 10 Methylenetetrahydrofolate | cytosol | 2.1.2.1 | SHM2 [YLR058C] | -
glycine hydroxymethyltransferase reversible mitochondrial | L Serine + 5 6 7 8 Tetrahydrofolate <-> Glycine + H2O + 5 10 Methylenetetrahydrofolate | mitochondria | 2.1.2.1 | SHM1 [YBR263W] | -
glycine cleavage complex lipoamide mitochondrial | Glycine + H + Lipoamide <-> S aminomethyldihydrolipoamide + CO2 | mitochondria | 1.4.4.2 | GCV1 [YDR019C] and GCV2 [YMR189W] and GCV3 [YAL044C] and LPD1 [YFL018C] | -
glycine cleavage system lipoamide irreversible mitochondrial | S aminomethyldihydrolipoamide + 5 6 7 8 Tetrahydrofolate -> Dihydrolipoamide + 5 10 Methylenetetrahydrofolate + Ammonium | mitochondria | 2.1.2.10 | GCV1 [YDR019C] and GCV2 [YMR189W] and GCV3 [YAL044C] and LPD1 [YFL018C] | -
glycine cleavage complex lipoamide mitochondrial | Dihydrolipoamide + NAD+ <-> H + Lipoamide + Nicotinamide adenine dinucleotide reduced | mitochondria | 1.8.1.4 | GCV1 [YDR019C] and GCV2 [YMR189W] and GCV3 [YAL044C] and LPD1 [YFL018C] | -
glycine cleavage complex lipoylprotein mitochondrial | Glycine + H + Lipoylprotein <-> S Aminomethyldihydrolipoylprotein + CO2 | mitochondria | 1.4.4.2 | GCV1 [YDR019C] and GCV2 [YMR189W] and GCV3 [YAL044C] and LPD1 [YFL018C] | -
glycine cleavage complex lipoylprotein irreversible mitochondrial | S Aminomethyldihydrolipoylprotein + 5 6 7 8 Tetrahydrofolate -> Dihydrolipolprotein + 5 10 Methylenetetrahydrofolate + Ammonium | mitochondria | 2.1.2.10 | GCV1 [YDR019C] and GCV2 [YMR189W] and GCV3 [YAL044C] and LPD1 [YFL018C] | -
glycine cleavage complex lipoylprotein mitochondrial | Dihydrolipolprotein + NAD+ <-> H + Lipoylprotein + Nicotinamide adenine dinucleotide reduced | mitochondria | 1.8.1.4 | GCV1 [YDR019C] and GCV2 [YMR189W] and GCV3 [YAL044C] and LPD1 [YFL018C] | -
glycine cleavage system mitochondrial | Glycine + NAD+ + 5 6 7 8 Tetrahydrofolate -> CO2 + 5 10 Methylenetetrahydrofolate + Nicotinamide adenine dinucleotide reduced + Ammonium | mitochondria | 2.1.2.10 | GCV1 [YDR019C] and GCV2 [YMR189W] and GCV3 [YAL044C] and LPD1 [YFL018C] | -
homoserine dehydrogenase NADH irreversible | L Aspartate 4 semialdehyde + H + Nicotinamide adenine dinucleotide reduced -> L Homoserine + NAD+ | cytosol | 1.1.1.3 | HOM6 [YJR139C] | -
homoserine kinase | ATP + L Homoserine -> ADP + H + O Phospho L homoserine | cytosol | 2.7.1.39 | THR1 [YHR025W] | -
homoserine dehydrogenase NADP irreversible | L Aspartate 4 semialdehyde + H + Nicotinamide adenine dinucleotide phosphate reduced -> L Homoserine + NADP+ | cytosol | 1.1.1.3 | HOM6 [YJR139C] | -
phosphoglycerate dehydrogenase | 3 Phospho D glycerate + NAD+ -> 3 Phosphohydroxypyruvate + H + Nicotinamide adenine dinucleotide reduced | cytosol | 1.1.1.95 | SER3 [YER081W] or SER33 [YIL074C] | -
phosphoserine transaminase | 3 Phosphohydroxypyruvate + L Glutamate -> 2 Oxoglutarate + O Phospho L serine | cytosol | 2.6.1.52 | SER1 [YOR184W] | -
phosphoserine phosphatase L serine | H2O + O Phospho L serine -> Phosphate + L Serine | cytosol | 3.1.3.3 | SER2 [YGR208W] | -
cystathionine beta synthase | L Homocysteine + L Serine -> L Cystathionine + H2O | cytosol | 4.2.1.22 | CYS4 [YGR155W] | -
L serine dehydrogenase | NADP+ + L Serine <-> 2 Aminomalonate semialdehyde + H + Nicotinamide adenine dinucleotide phosphate reduced | cytosol | 1.1.1.276 | ORA1 [YMR226C] | -
L serine deaminase | L Serine -> Ammonium + Pyruvate | cytosol | 4.3.1.17 | CHA1 [YCL064C] or SDL1 [YIL168W] | -